filtered-Reactions.tbl (DriesClose/Validation-PaRMMoSaHN): GDP-glucose biosynthesis
Organism: an organism or community that the file does not name
8 reactions and 4 genes.

reaction | equation | compartment | EC | gene rule | PMID
rxn00216_c0: ATP:D-glucose 6-phosphotransferase | ATP + D-Glucose → H+ + ADP + D-glucose-6-phosphate | cytosol | 2.7.1.1, 2.7.1.2 | HFBJIN_24080 or HFBJIN_24985 | -
rxn00704_c0: alpha-D-Glucose 1-phosphate 1,6-phosphomutase | Glucose-1-phosphate ⇌ D-glucose-6-phosphate | cytosol | 5.4.2.2, 2.7.5.1 | HFBJIN_01245 | -
rxn00778_c0: D-Ribose 1,5-phosphomutase | Ribose 1-phosphate ⇌ ribose-5-phosphate | cytosol | 5.4.2.7, 2.7.5.6 | HFBJIN_01245 or HFBJIN_16230 | -
rxn01169_c0: ATP:beta-D-glucose 6-phosphotransferase | beta-D-Glucose + ATP → H+ + ADP + beta-D-Glucose 6-phosphate | cytosol | 2.7.1.1, 2.7.1.2 | HFBJIN_24080 or HFBJIN_24985 | -
rxn12204_c0: alpha-D-glucose 1,6-phosphomutase | Glucose-1-phosphate ⇌ beta-D-Glucose 6-phosphate | cytosol | 5.4.2.2, 2.7.5.1 | HFBJIN_01245 | -
rxn02379_c0: alpha-D-Hexose 1-phosphate 1,6-phosphomutase | alpha-D-Hexose 1-phosphate ⇌ alpha-D-Hexose 6-phosphate | cytosol | 5.4.2.2, 2.7.5.1 | HFBJIN_01245 | -
rxn15115_c0: D-Ribose 1,5-phosphomutase | Ribose 1-phosphate ⇌ alpha-D-Ribose 5-phosphate | cytosol | 5.4.2.7, 2.7.5.6 | HFBJIN_01245 or HFBJIN_16230 | -
rxn15249_c0: ATP:alpha-D-glucose 6-phosphotransferase | ATP + ALPHA-D-GLUCOSE → H+ + ADP + 6-O-phosphonato-alpha-D-glucopyranose | cytosol | 2.7.1.1, 2.7.1.2 | HFBJIN_24080 or HFBJIN_24985 | -

Genes: HFBJIN_24080, HFBJIN_24985, HFBJIN_01245, HFBJIN_16230